AGORA 1.03 Bacteroides timonensis AP1: Biotin metabolism
Organism: Bacteroides timonensis AP1
6 reactions and 8 genes.

1. 8-amino-7-oxononanoate synthase (AOXSr), EC 2.3.1.47
   L-alanine + H+ + Pimeloyl-CoA <-> 8-Amino-7-oxononanoate + CO2 + CoA  (cytosol)
   Genes: g.207957.CDS.5149 or g.207957.CDS.4258

2. adenosylmethionine-8-amino-7-oxononanoate transaminase (AMAOTr), EC 2.6.1.62
   8-Amino-7-oxononanoate + S-Adenosyl-L-methionine <-> S-Adenosyl-4-methylthio-2-oxobutanoate + 7,8-Diaminononanoate  (cytosol)
   Genes: g.207957.CDS.4121

3. dethiobiotin synthase (DBTS), EC 6.3.3.3
   ATP + CO2 + 7,8-Diaminononanoate -> ADP + Dethiobiotin + 3 H+ + phosphate  (cytosol)
   Genes: g.207957.CDS.4839

4. biotin-[acetyl-CoA-carboxylase] ligase, irreversible (BACCLi)
   Biotinyl-5-AMP + Diphosphate -> ATP + Biotin + H+  (cytosol)
   Genes: g.207957.CDS.4908

5. biotin-carboxyl-carrier-protein:carbon-dioxide ligase (ADP-forming) (BTNCLi)
   Holocarboxylase (biotin covalent bound to Lys residue of apoC) + ATP + Bicarbonate -> ADP + Carboxybiotin-carboxyl-carrier protein + H+ + phosphate  (cytosol)
   Genes: g.207957.CDS.5373 and g.207957.CDS.5721 and unknown gene and g.207957.CDS.4908

6. Biotinidase (Biotin) (BTND1), EC 3.5.1.12
   Biocytin + H2O -> Biotin + L-lysinium(1+)  (cytosol)
   Genes: g.207957.CDS.986

Genes: g.207957.CDS.4121, g.207957.CDS.5149, g.207957.CDS.4258, g.207957.CDS.4908, g.207957.CDS.5373, g.207957.CDS.5721, g.207957.CDS.986, g.207957.CDS.4839